Pentose phosphate pathway in Mitsuokella jalaludinii DSM 13811
Subsystem of AGORA 1.03 Mitsuokella jalaludinii DSM 13811, a genome-scale metabolic model of Mitsuokella jalaludinii DSM 13811. It holds 16 reactions and 21 genes.

1. Deoxyribokinase (DRBK), EC 2.7.1.15
   ATP + 2-deoxy-D-ribose => 2-deoxy-D-ribose 5-phosphate(2-) + ADP + proton  (cytosol)
   Genes: g.241944.CDS.2032 or g.241944.CDS.1459 or g.241944.CDS.697

2. 2-Deoxy-D-ribose-5-phosphate acetaldehyde-lyase (DRPAr)
   2-deoxy-D-ribose 5-phosphate(2-) <=> acetaldehyde + Glyceraldehyde 3-phosphate  (cytosol)
   Genes: g.241944.CDS.1368 or g.241944.CDS.1822

3. Transaldolase (TALA), EC 2.2.1.2
   Glyceraldehyde 3-phosphate + Sedoheptulose 7-phosphate <=> D-Erythrose 4-phosphate + D-Fructose 6-phosphate  (cytosol)

4. Sedoheptulose 1,7-bisphosphate D-glyceraldehyde-3-phosphate-lyase (FBA3), EC 4.1.2, 4.1.2.13
   Sedoheptulose 1,7-bisphosphate <=> Dihydroxyacetone phosphate + D-Erythrose 4-phosphate  (cytosol)
   Genes: g.241944.CDS.21 or g.241944.CDS.1693 or g.241944.CDS.306

5. Transketolase (TKT2), EC 2.2.1.1
   D-Erythrose 4-phosphate + D-xylulose 5-phosphate(2-) <=> D-Fructose 6-phosphate + Glyceraldehyde 3-phosphate  (cytosol)
   Genes: g.241944.CDS.1444

6. Transketolase (TKT1), EC 2.2.1.1
   alpha-D-Ribose 5-phosphate + D-xylulose 5-phosphate(2-) <=> Glyceraldehyde 3-phosphate + Sedoheptulose 7-phosphate  (cytosol)
   Genes: g.241944.CDS.1444

7. ATPSedoheptulose 7-phosphate 1-phosphotransferase (PFK_3), EC 2.7.1, 2.7.1.11
   ATP + Sedoheptulose 7-phosphate => ADP + proton + Sedoheptulose 1,7-bisphosphate  (cytosol)
   Genes: g.241944.CDS.1900 or g.241944.CDS.1127

8. 2-Deoxy-D-Ribose 1-Phosphate 1, 5-Phosphomutase Ec:5.4.2.7 (r0570)
   2-Deoxy-D-ribose 1-phosphate <=> 2-deoxy-D-ribose 5-phosphate(2-)  (cytosol)
   Genes: g.241944.CDS.1165

9. Phosphopentomutase (PPM), EC 5.4.2, 5.4.2.2, 5.4.2.7
   alpha-D-Ribose 1-phosphate <=> alpha-D-Ribose 5-phosphate  (cytosol)
   Genes: g.241944.CDS.1165

10. Phosphoribosylpyrophosphate Synthetase (PRPPS), EC 2.7.6.1
   ATP + alpha-D-Ribose 5-phosphate <=> AMP + proton + 5-Phospho-alpha-D-ribose 1-diphosphate  (cytosol)
   Genes: g.241944.CDS.1760

11. Ribose-5-Phosphate Isomerase (RPI), EC 5.3.1.6
   alpha-D-Ribose 5-phosphate <=> D-ribulose 5-phosphate(2-)  (cytosol)
   Genes: g.241944.CDS.2073 or g.241944.CDS.2027

12. Ribulose 5-Phosphate 3-Epimerase (RPE), EC 5.1.3.1
   D-ribulose 5-phosphate(2-) <=> D-xylulose 5-phosphate(2-)  (cytosol)
   Genes: g.241944.CDS.1333 or g.241944.CDS.1279

13. Ribokinase (RBK), EC 2.7.1.15
   ATP + D-ribose => ADP + proton + alpha-D-Ribose 5-phosphate  (cytosol)
   Genes: g.241944.CDS.2032 or g.241944.CDS.1459 or g.241944.CDS.697

14. D-Ribulokinase (RBK_D)
   ATP + D-ribulose => ADP + proton + D-ribulose 5-phosphate(2-)  (cytosol)
   Genes: (g.241944.CDS.1555 or g.241944.CDS.1006) or g.241944.CDS.997

15. L-ribulokinase (L-ribulose) (RBK_L1), EC 2.7.1.16
   ATP + L-Ribulose => ADP + proton + L-Ribulose 5-phosphate  (cytosol)
   Genes: g.241944.CDS.1555 or g.241944.CDS.1006

16. Xylulokinase (XYLK), EC 2.7.1.17
   ATP + D-xylulose => ADP + proton + D-xylulose 5-phosphate(2-)  (cytosol)
   Genes: g.241944.CDS.703